One subsystem of N_pharaonis (ankueken/network_reduction_by_balanced_complexes), a genome-scale metabolic model of an organism or community that the file does not name: 17 reactions.
The model file names no subsystems; reactions are grouped by the subsystem or pathway that their identifiers have in BiGG, VMH, KEGG or MetaCyc, so a group may be only a fragment of its pathway.

reaction | equation | compartment | EC | gene rule | PMID
Isocitrate:NADP+ oxidoreductase (decarboxylating) | NADP + Isocitrate => NADPH + Oxalosuccinate + H+ | intracellular | - | - | -
Oxalosuccinate:NADP+ oxidoreductase (decarboxylating) | Oxalosuccinate + H+ => CO2 + 2-Oxoglutarate | intracellular | - | - | -
2-oxoglutarate:ferredoxin oxidoreductase (decarboxylating) | Oxidizedferredoxin + CoA + 2-Oxoglutarate => Reducedferredoxin + CO2 + Succinyl-CoA | intracellular | - | - | -
2-oxoglutarate:ferredoxin oxidoreductase (decarboxylating) | Reducedferredoxin + CO2 + Succinyl-CoA => Oxidizedferredoxin + CoA + 2-Oxoglutarate | intracellular | - | - | -
Oxalosuccinate:NADP+ oxidoreductase (decarboxylating) | CO2 + 2-Oxoglutarate => Oxalosuccinate + H+ | intracellular | - | - | -
Isocitrate:NADP+ oxidoreductase (decarboxylating) | NADPH + Oxalosuccinate + H+ => NADP + Isocitrate | intracellular | - | - | -
isocitrate hydro-lyase | Isocitrate => H2O + cis-Aconitate | intracellular | - | - | -
citrate hydro-lyase | H2O + cis-Aconitate => Citrate | intracellular | - | - | -
citrate hydro-lyase | Citrate => H2O + cis-Aconitate | intracellular | - | - | -
isocitrate hydro-lyase | H2O + cis-Aconitate => Isocitrate | intracellular | - | - | -
Succinate:CoA ligase (ADP-forming) | ADP + Phosphate + Succinyl-CoA => CoA + ATP + Succinate | intracellular | - | - | -
Succinate:CoA ligase (ADP-forming) | CoA + ATP + Succinate => ADP + Phosphate + Succinyl-CoA | intracellular | - | - | -
Citrate oxaloacetate-lyase ((pro-3S)-CH2COO- -> acetyl-CoA) | H2O + Acetyl-CoA + Oxaloacetate => CoA + H+ + Citrate | intracellular | - | - | -
(S)-malate:NAD+ oxidoreductase | NAD + L-Malate => NADH + Oxaloacetate + H+ | intracellular | - | - | -
(S)-malate:NAD+ oxidoreductase | NADH + Oxaloacetate + H+ => NAD + L-Malate | intracellular | - | - | -
(S)-Malate hydro-lyase | L-Malate => Fumarate + H2O | intracellular | - | - | -
(S)-Malate hydro-lyase | Fumarate + H2O => L-Malate | intracellular | - | - | -

Subsystem: Citrate cycle (TCA cycle)